Alanine and Aspartate Metabolism in an organism or community that the file does not name
Subsystem of iSBO_1134 (pascalaldo/bigg_models_data), a genome-scale metabolic model of an organism or community that the file does not name. It holds 9 reactions and 11 genes.
The model file names no subsystems; reactions are grouped by the subsystem or pathway that their identifiers have in BiGG, VMH, KEGG or MetaCyc, so a group may be only a fragment of its pathway.

- L-Alanine <-> D-Alanine in the cytosol. alanine racemase (EC 5.1.1.1), encoded by SBO_4064.
- D-Alanine + FAD + H2O -> FADH2 + Ammonium + Pyruvate in the cytosol. D-Amino acid dehydrogenase (EC 1.4.99.1), encoded by SBO_1883.
- 2-Oxoglutarate + L-Alanine <-> L-Glutamate + Pyruvate in the cytosol. L-alanine transaminase (EC 2.6.1.2), encoded by SBO_2323 or SBO_2405.
- 2-Oxoglutarate + L-Aspartate <-> L-Glutamate + Oxaloacetate in the cytosol. aspartate transaminase (EC 2.6.1.1), encoded by SBO_2219.
- L-Asparagine + H2O -> L-Aspartate + Ammonium in the periplasm. L-asparaginase (EC 3.5.1.1, 3.5.1.38, 3.5.5.4), encoded by SBO_3033.
- L-Asparagine + H2O -> L-Aspartate + Ammonium in the cytosol. L-asparaginase (EC 3.5.1.1, 3.5.1.38, 3.5.5.4), encoded by SBO_1320 or SBO_0718.
- L-Aspartate + ATP + L-Glutamine + H2O -> AMP + L-Asparagine + L-Glutamate + H+ + Diphosphate in the cytosol. asparagine synthase (glutamine-hydrolysing) (EC 6.3.5.4), encoded by SBO_0536.
- L-Aspartate + ATP + Ammonium -> AMP + L-Asparagine + H+ + Diphosphate in the cytosol. asparagine synthetase (EC 6.3.1.1, 6.3.5.4), encoded by SBO_3743.
- L-Aspartate -> Fumarate + Ammonium in the cytosol. L-aspartase (EC 4.3.1.1), encoded by SBO_4317.